Energy Production and Conversion in an organism or community that the file does not name
Subsystem of SRR9220518.asm1 (Gibbons-Lab/2021_microbiome_course_data), a genome-scale metabolic model of an organism or community that the file does not name. It holds 3 reactions and 1 gene.
The model file names no subsystems; reactions are grouped by the subsystem or pathway that their identifiers have in BiGG, VMH, KEGG or MetaCyc, so a group may be only a fragment of its pathway.

1. FADH2 dehydrogenase (menaquinone 7 as acceptor)
   FADH2 + Menaquinone 7 → FAD + Menaquinol 7  (cytosol)

2. Glyceraldehyde-3-phosphate dehydrogenase
   Glyceraldehyde 3-phosphate + NAD+ + Phosphate → 3-Phospho-D-glyceroyl phosphate + NADH + H+  (cytosol)
   Genes: k141_15_109

3. D-ribulokinase (reversible)
   ATP + D-Ribulose → ADP + D-Ribulose 5-phosphate + H+  (cytosol)